2702.458 (emmamglass/bacterialvaginosis_interactions): Reactions with no subsystem
Organism: Gardnerella vaginalis
84 reactions and 43 genes.
The model names genes by KEGG entries, such as gva:HMPREF0424_1119. These are probably homologs, not this organism's own genes.

reaction | equation | compartment | EC | gene rule | PMID
dTDPglucose 4-epimerase | dTDPglucose ⇌ dTDP-galactose | cytosol | 5.1.3.2 | gva:HMPREF0424_1119 or con:TQ29_09885 | -
Pled | 2 GTP ⇌ 2 PPi + cdiGMP + 2 H+ | cytosol | 2.7.7.65 | gba:J421_2715 or pcay:FRD00_28285 or bmx:BMS_2753 or dto:TOL2_C38020 or cap:CLDAP_13880 or mbu:Mbur_1899 | -
ATP:N-acetyl-D-glucosamine 1-phosphotransferase | N-Acetyl-beta-D-glucosamine + ATP ⇌ 2-acetamido-2-deoxy-1-O-phosphonato-alpha-D-glucopyranose + ADP + H+ | cytosol | 2.7.1.162 | cgrn:4412665_01849 or mro:MROS_1678 | -
N-Acetylmuramoyl-Ala amidohydrolase | N-Acetylmuramoyl-Ala + H2O ⇌ N-Acetyl-D-muramoate + L-Alanine | cytosol | 3.5.1.28 | lpar:FAM21731_01288 or aur:HMPREF9243_1865 or cth:Cthe_0605 or aft:BBF96_05200 | -
aminopeptidase (ala-gln) | L-ala-L-gln + H2O ⇌ L-Alanine + L-Glutamine | cytosol | - | - | -
aminopeptidase (met-ala) | L-met-L-ala + H2O ⇌ L-Alanine + L-Methionine | cytosol | - | - | -
aminopeptidase (ala-leu) | L-ala-L-leu + H2O ⇌ L-Alanine + L-Leucine | cytosol | - | - | -
aminopeptidase (ala-his) | L-ala-L-his + H2O ⇌ L-Histidine + L-Alanine | cytosol | - | - | -
Protein biosynthesis | 0.5 L-Alanine + 0.25 L-Arginine + 0.5 L-Asparagine + 0.5 L-Aspartate + 0.05 L-Cysteine + 0.25 L-Glutamine + 0.5 L-Glutamate + 0.5 Glycine + 0.05 L-Histidine + 0.5 L-Isoleucine + 0.5 L-Leucine + 0.5 L-Lysine + 0.25 L-Methionine + 0.5 L-Phenylalanine + 0.25 L-Proline + 0.5 L-Serine + 0.5 L-Threonine + 0.05 L-Tryptophan + 0.25 L-Tyrosine + 0.5 L-Valine + H2O + 20 ATP → Protein biosynthesis + 20 ADP + 20 Phosphate | cytosol | - | - | -
Biomass Reaction | 0.4 Protein biosynthesis + 0.15 RNA transcription + 0.05 DNA replication + 0.05 Lipid + 0.2 Cell Wall polymer + 0.2 Cofactor Pool + 20 H2O + 20 ATP → Biomass + 20 ADP + 20 Phosphate | cytosol | - | - | -
para-aminobenzoate synthetase component II | L-Glutamine + Chorismate → ABEE + Pyruvate + L-Glutamate + H+ | cytosol | - | - | -
(S)-2-Acetolactate pyruvate-lyase (carboxylating) | 2-Hydroxyethyl-ThPP + Pyruvate ⇌ (2S)-2-hydroxy-2-methyl-3-oxobutanoate + TPP | cytosol | 2.2.1.6 | gvh:HMPREF9231_0674 | -
(S)-2-Aceto-2-hydroxybutanoate pyruvate-lyase (carboxylating) | 2-Oxobutyrate + 2-Hydroxyethyl-ThPP ⇌ 2-Aceto-2-hydroxybutanoate + TPP | cytosol | 2.2.1.6 | gvh:HMPREF9231_0674 | -
2-Acetolactate pyruvate-lyase (carboxylating) | Pyruvate + 2-Hydroxyethyl-ThPP ⇌ TPP + ALCTT | cytosol | 2.2.1.6 | gvh:HMPREF9231_0674 | -
Pyruvate Oxidase (2) | H2O + 1.5 O2 + Phosphate + Pyruvate + H+ ⇌ CO2 + 2 H2O2 + Acetylphosphate | cytosol | - | - | -
Cofactor Pool | 0.005 Mn2+ + 0.005 Na+ + 0.005 Ca2+ + 0.005 Fe2+ + 0.005 K+ + 0.005 BIOT + 0.005 PAN + 0.005 Pyridoxol + 0.005 Folate + 0.005 Nicotinamide + 0.005 ABEE + 0.005 Riboflavin + 0.005 Thiamin + 0.005 Co2+ + 0.005 Mg + 0.005 Cl- + 0.005 Acetyl-CoA + 0.0005 CoA + 0.0005 FAD + 0.005 NAD + 0.005 NADH + 0.005 NADP + 0.005 NADPH + 0.005 ATP + 0.005 ADP + 0.5 Phosphate + 0.005 PPi + 0.005 GTP + 0.005 GDP → Cofactor Pool | cytosol | - | - | -
Os03g0599800 protein | UDP-L-arabinofuranose ⇌ UDP-L-arabinose | cytosol | 5.4.99.30 | gvg:HMPREF0421_20414 or lacy:A4V08_23345 | -
ATP:adenylylsulfate 3'-phosphotransferase | Adenylylselenate + ATP ⇌ 3'-Phosphoadenylylselenate + ADP + H+ | cytosol | 2.7.1.25 | pmob:HG718_01310 or rpd:RPD_1153 or gak:X907_0578 or abq:ABAZ39_06030 or rpe:RPE_1761 or azt:TSH58p_03810 | -
Alpha-Amylase, Amy3, Putative / 1,4-Alpha-D-Glucan Glucanohydrolase, Putative | Starch ⇌ Dextrin | cytosol | 3.2.1.1 | gva:HMPREF0424_0609 or gvh:HMPREF9231_1307 or gvg:HMPREF0421_20579 | -
Glucose 6-Phosphate Dehydrogenase (G6P-A) | NADP + 6-O-phosphonato-alpha-D-glucopyranose ⇌ NADPH + H+ + 6-phospho-D-glucono-1-5-lactone | cytosol | 1.1.1.49 | gvg:HMPREF0421_21326 | -
Udp Glucose Nad 6 Oxidoreductase | H2O + NAD + UDP-glucose → UDPglucuronate + NADH + 4 H+ | cytosol | - | sst:SSUST3_0748 | -
biotin carboxylase | ATP + H2CO3 + Holo-[carboxylase] ⇌ Carboxybiotin-carboxyl-carrier protein + ADP + Phosphate + H+ | cytosol | 6.3.4.14 | gvg:HMPREF0421_21230 | -
Cyanoglycoside glucohydrolase | Cyanoglycoside + H2O ⇌ Cyanohydrin + D-Glucose | cytosol | 3.2.1.21 | now:GBF35_11770 | -
B-Galactosidase | Galactose + D-Glucose → LACT + H2O | cytosol | 3.2.1.108, 3.2.1.23 | lrs:PX52LOC_03356 | -
O3-Acetyl-L-serine acetate-lyase (adding hydrogen sulfide) | H2S2O3 + O-Acetyl-L-serine + trdrd ⇌ Acetate + L-Cysteine + H+ + Sulfite + trdox | cytosol | 2.5.1.47, 2.5.1.49 | pfla:Pflav_073950 or gvg:HMPREF0421_21031 | -
Citrate Oxaloacetate-Lyase (Forming Acetate From The Pro-S Carboxymethyl Group Of Citrate) | Citrate ⇌ Acetate + Oxaloacetate | cytosol | 4.1.3.6 | - | -
Hydrogen Sulfide Nadp Oxidoreductase | 3 H2O + NADP + H2S ⇌ NADPH + 5 H+ + Sulfite | cytosol | - | - | -
biotin synthase (ala-L producing) | L-Cysteine + Dethiobiotin → L-Alanine + 2 H+ + BIOT | cytosol | - | - | -
Fructokinase | ATP + D-Fructose ⇌ ADP + H+ + D-fructose-6-phosphate | cytosol | 2.7.1.1, 2.7.1.4 | gvh:HMPREF9231_0350 | -
Se-Adenosylselenohomocysteine hydrolase | Se-Adenosylselenohomocysteine + H2O ⇌ Selenohomocysteine + Adenosine | cytosol | 3.3.1.1 | gvh:HMPREF9231_1173 | -
CTP:tRNA cytidylyltransferase | tRNA with a 3' cytidine + CTP ⇌ tRNA with a 3' CC + PPi + H+ | cytosol | 2.7.7.72 | pwo:UX70_C0001G1001 | -
ATP:tRNA adenylyltransferase | tRNA with a 3' CC + ATP ⇌ tRNA with a 3' CCA end + PPi + H+ | cytosol | 2.7.7.72 | pwo:UX70_C0001G1001 | -
Atp:L-Selenomethione S-Adenosyltransferase | H2O + ATP + Selenomethionine ⇌ Se-Adenosylselenomethionine + Phosphate + PPi + H+ | cytosol | 2.5.1.6 | gvh:HMPREF9231_0802 | -
Monocarboxylic acid amide amidohydrolase | Monocarboxylic acid amide + H2O ⇌ Carboxylic acid + NH3 | cytosol | 3.5.1.4 | lagg:B0E33_10030 | -
tRNA-guanine:queuine tRNA-ribosyltransferase | Base Q + tRNA guanine ⇌ tRNA queuine + Guanine | cytosol | 2.4.2.29 | gvh:HMPREF9231_0066 | -
R05617_c | 14 Farnesylfarnesylgeraniol + 37 1-4-Dihydroxy-2-naphthoate ⇌ 27 CO2 + 14 PPi + 135 H+ + 47 2dmmq7 | cytosol | - | gvh:HMPREF9231_0993 | -
fatty-acid--CoA ligase (n-C24:0), peroxisomal | tetracosanoate + ATP + CoA → Lignoceroyl-CoA + PPi + AMP + H+ | cytosol | - | - | -
fatty acid oxidation (tetradecansoyl-CoA), peroxisomal | 3 H2O + 3 NAD + 3 O2 + 3 CoA + Lignoceroyl-CoA ⇌ strcoa + 3 NADH + 3 Acetyl-CoA + 3 H2O2 + 3 H+ | cytosol | - | - | -
Fatty acid oxidation (double bond on odd num. carbon), peroxisomal | 6 H2O + 6 NAD + 5 O2 + 6 CoA + Tetradecenoyl-CoA ⇌ 6 NADH + 7 Acetyl-CoA + 5 H2O2 + 7 H+ | cytosol | - | - | -
stearoyl-1-acylglycerol-3-phosphate O-acyltransferase | H+ + strcoa + 1-octadecanoyl-sn-glycerol 3-phosphate ⇌ CoA + 1,2-dioctadecanoyl-sn-glycerol 3-phosphate | cytosol | 2.3.1.51 | - | -
cardiolipin hydrolase (periplasm, n-C18:0) | cardiolipin tetraoctadecanoyl + H2O ⇌ 1,2-dioctadecanoyl-sn-glycerol 3-phosphate + Phosphatidylglycerol dioctadecanoyl | cytosol | - | - | -
cardiolipin synthase (periplasmic, n-C18:0) | 2 Phosphatidylglycerol dioctadecanoyl ⇌ Glycerol + cardiolipin tetraoctadecanoyl | cytosol | - | - | -
Lipid composition | 0.005 Phosphatidylglycerophosphate ditetradecanoyl + 0.005 Phosphatidylglycerophosphate dihexadecanoyl + 0.005 Phosphatidylglycerol dioctadecanoyl + 0.005 Diglucosyl-1,2 dipalmitoylglycerol + 0.005 Diglucosyl-1,2 dimyristoylglycerol + 0.005 Monoglucosyl-1,2 dipalmitoylglycerol + 0.005 Monoglucosyl-1,2 dimyristoylglycerol → Lipid | cytosol | - | - | -
UDP-N-acetylmuramate:L-alanyl-gamma-D-glutamyl-meso-diaminopimelate-D-alanine ligase | L-alanine-D-glutamate-meso-2,6-diaminoheptanedioate-D-alanine + ATP + UDP-MurNAc ⇌ UDP-N-acetylmuramoyl-L-alanyl-D-gamma-glutamyl-meso-2,6-diaminopimelate-D-alanine + ADP + Phosphate + H+ | cytosol | - | - | -
UDP-N-acetylmuramoyl-L-alanyl-D-gamma-glutamyl-meso-2,6-diaminopimelate-D-alanine L,D-carboxypeptidase | UDP-N-acetylmuramoyl-L-alanyl-D-gamma-glutamyl-meso-2,6-diaminopimelate-D-alanine + H2O ⇌ D-Alanine + UDP-N-acetylmuramoyl-L-alanyl-D-gamma-glutamyl-meso-2-6-diaminopimelate | cytosol | - | - | -
Protoporphyrinogen oxidase | 3 O2 + 6 H+ + ProtoporphyrinogenIX ⇌ 6 H2O + Protoporphyrin | cytosol | 1.3.3.4 | - | -
protoporphyrinogen oxidase anaerobic | ProtoporphyrinogenIX ⇌ 6 H+ + Protoporphyrin | cytosol | - | - | -
Glycerol-3-Phosphate: Acyl-Coa Acyltransferase (16:0) | H+ + Glycerol-3-phosphate + Palmitoyl-CoA ⇌ 1-hexadecanoyl-sn-glycerol 3-phosphate + CoA | cytosol | 2.3.1.15 | - | -
palmitoyl-1-acylglycerol-3-phosphate O-acyltransferase | Palmitoyl-CoA + 1-hexadecanoyl-sn-glycerol 3-phosphate ⇌ CoA + 1,2-dihexadecanoyl-sn-glycerol 3-phosphate | cytosol | 2.3.1.51 | - | -
diacylglycerol kinase (n-C16:0) | 1,2-Diacyl-sn-glycerol dihexadecanoyl + ATP ⇌ 1,2-dihexadecanoyl-sn-glycerol 3-phosphate + ADP | cytosol | 2.7.1.107 | - | -
CDP-Diacylglycerol pyrophostatase (n-C16:0) | CDP-1,2-dihexadecanoylglycerol + H2O ⇌ CMP + H+ + 1,2-dihexadecanoyl-sn-glycerol 3-phosphate | cytosol | 3.6.1.26 | - | -
diacylglycerol kinase (n-C14:0) | 1,2-Diacyl-sn-glycerol ditetradecanoyl + ATP ⇌ ADP + 1,2-ditetradecanoyl-sn-glycerol 3-phosphate | cytosol | 2.7.1.107 | - | -
1-tetradecanoyl-sn-glycerol 3-phosphate O-acyltransferase (n-C14:0) | 1-tetradecanoyl-sn-glycerol 3-phosphate + H+ + Myristoyl-ACP ⇌ 1,2-ditetradecanoyl-sn-glycerol 3-phosphate + ACP | cytosol | 2.3.1.51 | - | -
glycerol-3-phosphate acyltransferase (C14:0) | Glycerol-3-phosphate + Myristoyl-ACP ⇌ ACP + 1-tetradecanoyl-sn-glycerol 3-phosphate | cytosol | 2.3.1.15 | - | -
CDP-Diacylglycerol pyrophostatase (n-C14:0) | CDP-1,2-ditetradecanoylglycerol + H2O ⇌ CMP + H+ + 1,2-ditetradecanoyl-sn-glycerol 3-phosphate | cytosol | 3.6.1.26 | - | -
Peptidoglycan synthesis | Undecaprenyl-diphospho-N-acetylmuramoyl-(N-acetylglucosamine)-L-alanyl-gamma-D-glutamyl-L-lysyl-D-alanyl-D-alanine + Undecaprenyl-diphospho-N-acetylmuramoyl--N-acetylglucosamine-L-ala-D-glu-meso-2-6-diaminopimeloyl-D-ala-D-ala + 4 ATP + H2O → generic peptidoglycan (mass) + Bactoprenyl diphosphate + 0.5 D-Alanine + 4 ADP + 4 Phosphate | cytosol | - | - | -
undecaprenyl-diphosphate synthase | (E,E,E,E,E,E,E,Z,Z) Decaprenyl diphosphate + Isopentenyldiphosphate ⇌ PPi + H+ + Bactoprenyl diphosphate | cytosol | - | - | -
Gram positive cell wall biosynthesis | 0.05 Teichoic acid + 1.5 generic peptidoglycan (mass) → Cell Wall polymer | cytosol | - | - | -
Hydrogen selenide:NADP+ oxidoreductase | 3 H2O + 3 NADPH + Selenide ⇌ 3 NADP + 10 H+ + Selenite | cytosol | 1.8.1.2 | - | -
Hydrogen-sulfide:ferredoxin oxidoreductase | 3 H2O + Selenide + 6 Oxidizedferredoxin ⇌ 7 H+ + Selenite + 6 Reducedferredoxin | cytosol | 1.8.7.1 | - | -
L-Aspartate:ammonia ligase (ADP-forming) | ATP + NH3 + L-Aspartate → L-Asparagine + ADP + Phosphate + H+ | cytosol | 6.3.1.4 | - | -
5',5'''-P-1,P-4-tetraphosphate phosphorylase | ADP + GTP + H+ ⇌ H2O + Phosphate + AppppA | cytosol | - | - | -
UTP:Sedoheptulose 7-phosphate 1-phosphotransferase | UTP + Sedoheptulose7-phosphate ⇌ UDP + H+ + Sedoheptulose 1,7-bisphosphate | cytosol | 2.7.1.11 | - | -
CTP:D-fructose-6-phosphate 1-phosphotransferase | CTP + 6-O-phosphonato-beta-D-fructofuranose ⇌ 1,6-di-O-phosphonato-beta-D-fructofuranose + H+ + CDP | cytosol | 2.7.1.11 | - | -
RNA transcription | 0.5 CTP + 0.5 UTP + 2 ATP + 0.5 GTP + H2O → RNA transcription + 2 ADP + 2 Phosphate + PPi | cytosol | - | - | -
Teichoic acid biosynthesis | N-Acetyl-beta-D-mannosaminyl-1,4-N-acetyl-D- glucosaminyldiphosphoundecaprenol + CDPglycerol → Teichoic acid + CMP | cytosol | - | - | -
Sodium Pump | 2 K+ [extracellular] + H2O [extracellular] + ATP [cytosol] + 3 Na+ [extracellular] ⇌ ADP [cytosol] + Phosphate [cytosol] + H+ [cytosol] + 2 K+ [cytosol] + 3 Na+ [cytosol] | several | 3.6.3.9, 7.2.2.l | - | -
myristoyl-UDP-glucosyltransferase (monoglucosyl) | UDP-glucose + 1,2-Diacyl-sn-glycerol ditetradecanoyl ⇌ UDP + Monoglucosyl-1,2 dimyristoylglycerol | cytosol | - | - | -
myristoyl-UDP-glucosyltransferase (diglucosyl) | Monoglucosyl-1,2 dimyristoylglycerol + UDP-glucose ⇌ Diglucosyl-1,2 dimyristoylglycerol + UDP | cytosol | - | - | -
palmitoyl-UDP-glucosyltransferase (monoglucosyl) | UDP-glucose + 1,2-Diacyl-sn-glycerol dihexadecanoyl ⇌ UDP + Monoglucosyl-1,2 dipalmitoylglycerol | cytosol | - | - | -
palmitoyl-UDP-glucosyltransferase (diglucosyl) | Monoglucosyl-1,2 dipalmitoylglycerol + UDP-glucose ⇌ Diglucosyl-1,2 dipalmitoylglycerol + UDP | cytosol | - | - | -
acyl carrier protein synthase, mitochondrial | H2O + CoA → Adenosine 3-5-bisphosphate + 2 H+ + Phosphopantetheine | cytosol | - | - | -
3'(2'),5'-BISPHOSPHATE-NUCLEOTIDASE-RXN | Adenosine 3-5-bisphosphate + H2O → Phosphate + AMP | cytosol | 3.1.3.7 | gvg:HMPREF0421_20492 or dal:Dalk_2742 or kst:KSMBR1_2007 | -
aminopeptidase (pro-gly) | L-Prolinylglycine + H2O → Glycine + 2 H+ + L-Proline | cytosol | 3.4.11.2 | - | -
(E)-Octaprenyl-Diphosphate:Isopentenyl-Diphosphate Octaprenyltranstransferase | Isopentenyldiphosphate + Farnesylfarnesylgeraniol → Solanesyl diphosphate + PPi + H+ | cytosol | 2.5.1.-, 2.5.1.84, 2.5.1.85 | - | -
OPPSYN-RXN | Solanesyl diphosphate + Isopentenyldiphosphate → PPi + H+ + (2E,6E,10E,14E,18E,22E,26E,30E,34E)-3,7,11,15,19,23,27,31,35,39-decamethyltetraconta-2,6,10,14,18,22,26,30,34,38-decaen-1-yl diphosphate | cytosol | 2.5.1.- | - | -
undecaprenyl-diphosphate synthase | (2E,6E,10E,14E,18E,22E,26E,30E,34E)-3,7,11,15,19,23,27,31,35,39-decamethyltetraconta-2,6,10,14,18,22,26,30,34,38-decaen-1-yl diphosphate + Isopentenyldiphosphate → PPi + H+ + Bactoprenyl diphosphate | cytosol | - | - | -
Nicotinate Nucleotide Pyrophosphate Phosphoribosyltransferase Carboxylating | H+ + 5 PRPP + 3 Quinolinate → 6 PPi + 13 CO + 3 Nicotinate ribonucleotide | cytosol | - | - | -
Decaprenyl diphosphate synthase | 7 Isopentenyldiphosphate + Farnesyldiphosphate ⇌ 7 PPi + 7 H+ + (E,E,E,E,E,E,E,Z,Z) Decaprenyl diphosphate | cytosol | - | - | -
Utp-Monosaccharide-1-Phosphate Uridylyltransferase | UTP + N-Acetyl-D-glucosamine1-phosphate ⇌ PPi + UDP-N-acetyl-D-mannosamine | cytosol | 2.7.7.64 | - | -
Phosphatidylglycerol synthase (n-C16:0) | Glycerol-3-phosphate + CDP-1,2-dihexadecanoylglycerol ⇌ CMP + Phosphatidylglycerophosphate dihexadecanoyl | cytosol | 2.7.8.5 | - | -
Phosphatidylglycerol synthase (n-C14:0) | Glycerol-3-phosphate + CDP-1,2-ditetradecanoylglycerol ⇌ CMP + Phosphatidylglycerophosphate ditetradecanoyl | cytosol | 2.7.8.5 | - | -
DNA replication | dATP + 0.5 dCTP + TTP + 0.5 dGTP + 4 ATP + H2O → DNA replication + 4 ADP + 4 Phosphate + PPi | cytosol | - | - | -
rxn41598_c | 40 H2O + 40 ATP + N2 + 12 Reduced-ferredoxins ⇌ 40 ADP + 40 Phosphate + 2 NH3 + 26 H+ + 3 H2 + 12 Oxidized-ferredoxins | cytosol | 1.18.6.2 | - | -

Genes: gva:HMPREF0424_1119, con:TQ29_09885, gba:J421_2715, pcay:FRD00_28285, bmx:BMS_2753, dto:TOL2_C38020, cap:CLDAP_13880, mbu:Mbur_1899, cgrn:4412665_01849, mro:MROS_1678, lpar:FAM21731_01288, aur:HMPREF9243_1865, cth:Cthe_0605, aft:BBF96_05200, gvg:HMPREF0421_20414, lacy:A4V08_23345, pmob:HG718_01310, rpd:RPD_1153, gak:X907_0578, abq:ABAZ39_06030, rpe:RPE_1761, azt:TSH58p_03810, gva:HMPREF0424_0609, gvh:HMPREF9231_1307, gvg:HMPREF0421_20579, gvg:HMPREF0421_21326, sst:SSUST3_0748, gvg:HMPREF0421_21230, now:GBF35_11770, pfla:Pflav_073950, gvg:HMPREF0421_21031, gvh:HMPREF9231_0350, gvh:HMPREF9231_1173, gvg:HMPREF0421_20492, dal:Dalk_2742, kst:KSMBR1_2007, pwo:UX70_C0001G1001, gvh:HMPREF9231_0802, lrs:PX52LOC_03356, lagg:B0E33_10030, gvh:HMPREF9231_0066, gvh:HMPREF9231_0674, gvh:HMPREF9231_0993